521097.5 (emmamglass/PATHGENN): Riboflavin metabolism
Organism: Capnocytophaga ochracea DSM 7271
10 reactions and 11 genes.
The model file names no subsystems; reactions are grouped by the subsystem or pathway that their identifiers have in BiGG, VMH, KEGG or MetaCyc, so a group may be only a fragment of its pathway.
The model names genes by KEGG entries, such as coc:Coch_0515. These are probably homologs, not this organism's own genes.

reaction | equation | compartment | EC | gene rule | PMID
rxn33143_c: 5-Amino-6-(5-Phosphoribitylamino)Uracil:Nadp+ 1'-Oxidoreductase | 5-Amino-6--5-phosphoribitylaminouracil + NADP <-> NADPH + H+ + 5-Amino-6--5-phosphoribosylaminouracil | cytosol | 1.1.1.193 | coc:Coch_0515 | -
rxn32287_c: GTP 7,8-8,9-dihydrolase (diphosphate-forming) | 3 H2O + GTP -> PPi + Formate + 3 H+ + 2,5-Diamino-6-(5'-phosphoribosylamino)-4-pyrimidineone | cytosol | 3.5.4.25 | pgb:H744_1c1221 or arn:CGK93_10245 or coc:Coch_1847 | -
rxn32932_c: 2,5-Diamino-6-hydroxy-4-(5-phosphoribosylamino)-pyrimidine 2-aminohydrolase | 2,5-Diamino-6-(5'-phosphoribosylamino)-4-pyrimidineone + H2O + H+ -> NH3 + 5-Amino-6--5-phosphoribosylaminouracil | cytosol | 3.5.4.26 | coc:Coch_0515 | -
rxn31834_c: 5-amino-6-(5-phosphoribitylamino)uracil phosphatase | H2O + 5-Amino-6--5-phosphoribitylaminouracil -> Phosphate + 4--1-D-Ribitylamino-5-aminouracil | cytosol | 3.1.3.-, 3.1.3.104 | bsu:BSU11140 or cil:EG358_13695 | -
rxn32021_c: 5-amino-6-(D-ribitylamino)uracil butanedionetransferase | 4--1-D-Ribitylamino-5-aminouracil + 3-4-dihydroxy-2-butanone4-phosphate -> 6-7-Dimethyl-8--1-D-ribityllumazine + 2 H2O + Phosphate + H+ | cytosol | 2.5.1.78 | coc:Coch_0325 | -
rxn32591_c: 6,7-Dimethyl-8-(1-D-ribityl)lumazine:6,7-dimethyl-8-(1-D-ribityl) | H+ + 2 6-7-Dimethyl-8--1-D-ribityllumazine -> Riboflavin + 4--1-D-Ribitylamino-5-aminouracil | cytosol | 2.5.1.9 | coc:Coch_0394 | -
rxn32424_c: ATP:riboflavin 5'-phosphotransferase | ATP + Riboflavin <-> ADP + FMN | cytosol | 2.7.1.26 | sbr:SY1_23010 or coc:Coch_1375 | -
rxn33129_c: ATP:FMN adenylyltransferase | ATP + FMN -> PPi + FAD | cytosol | 2.7.7.2 | sbr:SY1_23010 or coc:Coch_1375 | -
rxn38689_c: Fmn Hydrolase | H2O + FMN -> Phosphate + H+ + Riboflavin | cytosol | 3.1.3.-, 3.1.3.102, 3.1.3.2 | coc:Coch_0690 or cil:EG358_13695 | -
rxn32814_c: 3,4-Dihydroxy-2-butanone 4-phosphate synthase | D-Ribulose5-phosphate -> Formate + H+ + 3-4-dihydroxy-2-butanone4-phosphate | cytosol | 4.1.99.12 | coc:Coch_1847 | -

Genes: coc:Coch_0515, coc:Coch_0325, coc:Coch_0394, pgb:H744_1c1221, arn:CGK93_10245, coc:Coch_1847, sbr:SY1_23010, coc:Coch_1375, coc:Coch_0690, cil:EG358_13695, bsu:BSU11140